TBepi3207 (joshamilton/Hamilton_acI_2017): Peptidoglycan biosynthesis
Organism: an organism or community that the file does not name
5 reactions and 3 genes.
The model file names no subsystems; reactions are grouped by the subsystem or pathway that their identifiers have in BiGG, VMH, KEGG or MetaCyc, so a group may be only a fragment of its pathway.

- Undecaprenylphosphate + UDP-N-acetylmuramoyl-L-alanyl-D-glutamyl-6-carboxy-L-lysyl-D-alanyl- D-alanine <=> UMP + Undecaprenyl-diphospho-N-acetylmuramoyl-L-alanyl-D-glutamyl-meso-2-6-diaminopimeloyl-D-alanyl-D-alanine in the cytosol. UDPMurAc(oyl-L-Ala-D-gamma-Glu-L-Lys-D-Ala-D-Ala):undecaprenyl- (EC 2.7.8.13), encoded by TBepi3207_CDS_1562.
- Undecaprenylphosphate + UDPMurAc(oyl-L-Ala-D-gamma-Glu-L-Lys-D-Ala-D-Ala) <=> UMP + MurAc(oyl-L-Ala-D-gamma-Glu-L-Lys-D-Ala-D-Ala)-diphospho- undecaprenol in the cytosol. UDPMurAc(oyl-L-Ala-D-gamma-Glu-L-Lys-D-Ala-D-Ala):undecaprenyl- (EC 2.7.8.13), encoded by TBepi3207_CDS_1562.
- UDP-N-acetylglucosamine + MurAc(oyl-L-Ala-D-gamma-Glu-L-Lys-D-Ala-D-Ala)-diphospho- undecaprenol <=> UDP + Undecaprenyl-diphospho-N-acetylmuramoyl-(N-acetylglucosamine)-L-alanyl-gamma-D-glutamyl-L-lysyl-D-alanyl-D-alanine in the cytosol. UDP-N-acetylglucosamine-N-acetylmuramyl-(pentapeptide)pyrophosphoryl-undecaprenol N-acetylglucosamine transferase (EC 2.4.1.227), encoded by TBepi3207_CDS_1559.
- Undecaprenyl-diphospho-N-acetylmuramoyl-(N-acetylglucosamine)-L-alanyl-gamma-D-glutamyl-L-lysyl-D-alanyl-D-alanine => Undecaprenyl-diphospho-N-acetylmuramoyl-(N-acetylglucosamine)-L-alanyl-D-isoglutaminyl-L-lysyl-D-alanyl-D-alanine in the cytosol. Undecaprenyl-diphospho-N-acetylmuramoyl-(N-acetylglucosamine)- (EC 6.3.5.-), encoded by TBepi3207_CDS_2143.
- UDP-N-acetylglucosamine + Undecaprenyl-diphospho-N-acetylmuramoyl-L-alanyl-D-glutamyl-meso-2-6-diaminopimeloyl-D-alanyl-D-alanine <=> UDP + Undecaprenyl-diphospho-N-acetylmuramoyl--N-acetylglucosamine-L-ala-D-glu-meso-2-6-diaminopimeloyl-D-ala-D-ala in the cytosol. UDP-N-acetylglucosamine-N-acetylmuramyl-(pentapeptide)pyrophosphoryl-undecaprenol N-acetylglucosamine transferase (EC 2.4.1.227), encoded by TBepi3207_CDS_1559.